# Cardiolipin Biosynthesis CL(20:3(11Z,14Z,17Z)/16:0/20:3(11Z,14Z,17Z)/22:6(4Z,7Z,10Z,13Z,16Z,19Z)) (SMP0681708)

Organism: Rattus norvegicus
Category: Metabolite Pathway / Metabolic

## Description
Cardiolipin (CL) is an important component of the inner mitochondrial membrane where it constitutes about 20% of the total lipid composition. It is essential for the optimal function of numerous enzymes that are involved in mitochondrial energy metabolism (Wikipedia). Cardiolipin biosynthesis occurs mainly in the mitochondria, but there also exists an alternative synthesis route for CDP-diacylglycerol that takes place in the endoplasmic reticulum. This second route may supplement this pathway. All membrane-localized enzymes are coloured dark green in the image. First, dihydroxyacetone phosphate (or glycerone phosphate) from glycolysis is used by the cytosolic enzyme glycerol-3-phosphate dehydrogenase [NAD(+)] to synthesize sn-glycerol 3-phosphate. Second, the mitochondrial outer membrane enzyme glycerol-3-phosphate acyltransferase esterifies an acyl-group to the sn-1 position of sn-glycerol 3-phosphate to form 1-acyl-sn-glycerol 3-phosphate (lysophosphatidic acid or LPA). Third, the enzyme 1-acyl-sn-glycerol-3-phosphate acyltransferase converts LPA into phosphatidic acid (PA or 1,2-diacyl-sn-glycerol 3-phosphate) by esterifying an acyl-group to the sn-2 position of the glycerol backbone. PA is then transferred to the inner mitochondrial membrane to continue cardiolipin synthesis. Fourth, magnesium-dependent phosphatidate cytidylyltransferase catalyzes the conversion of PA into CDP-diacylglycerol. Fifth, CDP-diacylglycerol--glycerol-3-phosphate 3-phosphatidyltransferase synthesizes phosphatidylglycerophosphate (PGP). Sixth, phosphatidylglycerophosphatase and protein-tyrosine phosphatase dephosphorylates PGP to form phosphatidylglycerol (PG). Last, cardiolipin synthase catalyzes the synthesis of cardiolipin by transferring a phosphatidyl group from a second CDP-diacylglycerol to PG. It requires a divalent metal cation cofactor.

## References
PMID 15057822, PMID 22673903, PMID 15489334, PMID 15632090